Organism: Mus musculus
Category: Metabolic

Description
A triglyceride (TG, triacylglycerol, TAG, or triacylglyceride) is an ester derived from glycerol and three fatty acids. Triglycerides are the main constituents of body fat in humans and other animals, as well as vegetable fat. They are also present in the blood to enable the bidirectional transference of adipose fat and blood glucose from the liver, and are a major component of human skin oils (Wikipedia). De novo biosynthesis of triglycerides is also known as the phosphatidic acid pathway, and it is mainly associated with the liver and adipose tissue. All membrane-localized enzymes are coloured dark green in the image. First, dihydroxyacetone phosphate (or glycerone phosphate) from glycolysis is used by the cytosolic enzyme glycerol-3-phosphate dehydrogenase [NAD(+)] to synthesize sn-glycerol 3-phosphate. Second, the mitochondrial outer membrane enzyme glycerol-3-phosphate acyltransferase esterifies an acyl-group to the sn-1 position of sn-glycerol 3-phosphate to form 1-acyl-sn-glycerol 3-phosphate (lysophosphatidic acid or LPA). The next three steps are localized to the endoplasmic reticulum membrane. The enzyme 1-acyl-sn-glycerol-3-phosphate acyltransferase converts LPA into phosphatidic acid (1,2-diacyl-sn-glycerol 3-phosphate) by esterifying an acyl-group to the sn-2 position of the glycerol backbone. Next, magnesium-dependent phosphatidate phosphatase catalyzes the conversion of phosphatidic acid into diacylglycerol. Last, the enzyme diacylglycerol O-acyltransferase synthesizes triacylglycerol from diacylglycerol and a fatty acyl-CoA.

Reactions
1. NADH + Dihydroxyacetone phosphate + Hydrogen Ion => NAD + Glycerol 3-phosphate; enzyme: Glycerol-3-phosphate dehydrogenase [NAD(+)], cytoplasmic (Gpd1)
2. Linoleoyl-CoA + Glycerol 3-phosphate => Coenzyme A + LPA(18:2(9Z,12Z)/0:0); enzyme: Glycerol-3-phosphate acyltransferase 1, mitochondrial (Gpam)
3. Transport: LPA(18:2(9Z,12Z)/0:0) [Mitochondrial Outer Membrane] => LPA(18:2(9Z,12Z)/0:0) [Endoplasmic Reticulum Membrane]
4. Eicosapentaenoyl-CoA + LPA(18:2(9Z,12Z)/0:0) => Coenzyme A + PA(18:2(9Z,12Z)/20:5(5Z,8Z,11Z,14Z,17Z)); enzyme: 1-acyl-sn-glycerol-3-phosphate acyltransferase beta (Agpat2)
5. Water + PA(18:2(9Z,12Z)/20:5(5Z,8Z,11Z,14Z,17Z)) => DG(18:2(9Z,12Z)/20:5(5Z,8Z,11Z,14Z,17Z)/0:0) + Phosphate; enzyme: Phosphatidate phosphatase LPIN1 (Lpin1)
6. DG(18:2(9Z,12Z)/20:5(5Z,8Z,11Z,14Z,17Z)/0:0) + Docosahexaenoyl-CoA => Coenzyme A + TG(18:2(9Z,12Z)/20:5(5Z,8Z,11Z,14Z,17Z)/22:6(4Z,7Z,10Z,13Z,16Z,19Z)); enzyme: Diacylglycerol O-acyltransferase 1 (Dgat1)

Linked pathways
Glycolysis via Dihydroxyacetone phosphate

Proteins
Diacylglycerol O-acyltransferase 1 (Dgat1, Q9Z2A7); Glycerol-3-phosphate acyltransferase 1, mitochondrial (Gpam, Q61586); Phosphatidate phosphatase LPIN1 (Lpin1, Q91ZP3); 1-acyl-sn-glycerol-3-phosphate acyltransferase beta (Agpat2, Q8K3K7); Glycerol-3-phosphate dehydrogenase [NAD(+)], cytoplasmic (Gpd1, P13707)

Metabolites
Coenzyme A; DG(18:2(9Z,12Z)/20:5(5Z,8Z,11Z,14Z,17Z)/0:0); Dihydroxyacetone phosphate; Docosahexaenoyl-CoA; Eicosapentaenoyl-CoA; Glycerol 3-phosphate; Hydrogen Ion; LPA(18:2(9Z,12Z)/0:0); Linoleoyl-CoA; NAD; NADH; PA(18:2(9Z,12Z)/20:5(5Z,8Z,11Z,14Z,17Z)); Phosphate; TG(18:2(9Z,12Z)/20:5(5Z,8Z,11Z,14Z,17Z)/22:6(4Z,7Z,10Z,13Z,16Z,19Z)); Water

Pathway: De Novo Triacylglycerol Biosynthesis TG(18:2(9Z,12Z)/20:5(5Z,8Z,11Z,14Z,17Z)/22:6(4Z,7Z,10Z,13Z,16Z,19Z)) (SMP0066809, PW067819)